Amino Acid Metabolism in Helicobacter pullorum MIT 98 5489
Subsystem of EMBL GEMs Helicobacter pullorum MIT 98 5489, a genome-scale metabolic model of Helicobacter pullorum MIT 98 5489. It holds 3 reactions and 2 genes.
The model file names no subsystems; reactions are grouped by the subsystem or pathway that their identifiers have in BiGG, VMH, KEGG or MetaCyc, so a group may be only a fragment of its pathway.

1. Carboxyspermidine dehydrogenase (CSPMDDH), EC 1.5.1.43
   L-Aspartate 4-semialdehyde + H+ + NADPH + Putrescine -> H2O + NADP+ + Carboxyspermidine  (cytosol)

2. Carboxynorspermidine decarboxylase (CSPMDDC), EC 4.1.1.96
   H+ + Carboxyspermidine -> CO2 + Spermidine  (cytosol)
   Genes: WP_005021292.1

3. Ornithine transacetylase (ORNTAC), EC 2.3.1.35
   N2-Acetyl-L-ornithine + L-Glutamate <-> N-Acetyl-L-glutamate + Ornithine  (cytosol)
   Genes: WP_005023195.1